Cardiolipin Biosynthesis CL(12:0/15:1(11Z)/15:1(11Z)/24:0) (SMP0006143, PW006941)

Organism: Saccharomyces cerevisiae
Category: Metabolite Pathway / Metabolic

Description
The biosynthesis of cardiolipin (CL) begins in the endoplasmic reticulum. Glycerone phosphate interacts with an NADPH resulting in the release of NADP and glycerol 3-phosphate. Glycerol 3-phosphate reacts with glycerol-3-phosphate O-acyltransferase resulting in the release of 1-acyl-sn-glycerol 3-phosphate (lysophosphatidic acid or LysoPA). The resulting compound reacts with an acyl-CoA via lysophosphatidate acyltransferase, resulting in the release of a phosphatidic acid (PA or 1,2-diacyl-sn-glycerol 3-phosphate). Phosphatidic acid is transported to the mitochondrial outer membrane. Once in, it gets transported into the mitochondrial inner membrane. The phosphatidic acid reacts with cytidine triphosphate through a phosphatidate cytidyltransferase resulting in the release of a CDP-diacylglycerol (CDP-DG). The resulting compound reacts with a glycerol 3-phosphate through a CDP-diacylglycerol-glycerol-3-phosphate 3-phosphatidyltransferase resulting in the release of cytidine monophosphate and phosphatidylglycerophosphate (PGP). PGP reacts with phosphatidylglycerophosphatase GEP4 resulting in the release of phosphatidylglycerol (PG). PG reacts with a CDP-DG through a cardiolipin synthase resulting in the release of CL and cytidine monophosphate. Cardiolipin remodelling begins with the removal of an acyl chain to form 1-monolysocardiolipin (1-MLCL) via the lipase Cld1p. This is followed by the enzyme Taz1p transferring an acyl chain from a phospholipid (e.g. phosphatidylcholine) to reform cardiolipin.

Steps
1. Hydrogen Ion + Glycerone phosphate + NADPH => NADP + Glycerol 3-phosphate
2. (2E)-Hexadecenoyl-CoA + Glycerol 3-phosphate => Coenzyme A + 1-palmitoylglycerol 3-phosphate; enzyme: Glycerol-3-phosphate O-acyltransferase (GPT2, SCT1)
3. Palmityl-CoA + 1-palmitoylglycerol 3-phosphate => Coenzyme A + PA(12:0/15:1(11Z)); enzyme: oleoyl-CoA: lysophosphatidate acyltransferase (LOA1, ALE1, TGL4, SLC1, TGL5)
4. Transport: PA(12:0/15:1(11Z)) [Mitochondrial Outer Membrane] => PA(12:0/15:1(11Z)) [Inner Membrane]; transporter: Ups1/Mdm35p heterodimer (UPS1, MDM35)
5. Transport: PA(12:0/15:1(11Z)) [Endoplasmic Reticulum] => PA(12:0/15:1(11Z)) [Mitochondrial Outer Membrane]; transporter: ERMES COMPLEX (MMM1, MDM12, MDM10, MDM34)
6. Cytidine triphosphate + Hydrogen Ion + PA(12:0/15:1(11Z)) => CDP-DG(12:0/15:1(11Z)) + Pyrophosphate; enzyme: Phosphatidate cytidylyltransferase (CDS1, TAM41); EC 2.7.7.41
7. CDP-DG(12:0/15:1(11Z)) + Glycerol 3-phosphate => Cytidine monophosphate + PGP(16:0/16:0) + Hydrogen Ion; enzyme: CDP-diacylglycerol--glycerol-3-phosphate 3-phosphatidyltransferase (PGS1); EC 2.7.8.5
8. Water + PGP(16:0/16:0) => PG(16:0/16:0) + Phosphate; enzyme: Phosphatidylglycerophosphatase GEP4, mitochondrial (GEP4); EC 3.1.3.27
9. PG(16:0/16:0) + CDP-DG(15:1(11Z)/24:0) => Cytidine monophosphate + CL(12:0/15:1(11Z)/15:1(11Z)/24:0) + Hydrogen Ion; enzyme: Cardiolipin synthase (CMP-forming) (CRD1); EC 2.7.8.41
10. CL(12:0/15:1(11Z)/15:1(11Z)/24:0) => CL(12:0/15:1(11Z)/15:1(11Z)/24:0) (the change is not specified)
11. CL(12:0/15:1(11Z)/15:1(11Z)/24:0) => 1-MLCL(0:0/16:0/16:0/16:0); enzyme: lipase Cldp1 (CENPK1137D_3078)
12. 1-MLCL(0:0/16:0/16:0/16:0) => 2-MLCL(16:0/16:0/16:0/0:0)
13. 2-MLCL(16:0/16:0/16:0/0:0) => 2-MLCL(16:0/16:0/16:0/0:0) (the change is not specified)
14. 2-MLCL(16:0/16:0/16:0/0:0) => CL(12:0/15:1(11Z)/15:1(11Z)/24:0); enzyme: transacylase Taz1p (CENPK1137D_1833)

Proteins
Glycerol-3-phosphate O-acyltransferase 2 (GPT2, P36148); Glycerol-3-phosphate O-acyltransferase 1 (SCT1, P32784); acyl-CoA:lyso-phospholipid acyltransferase (ALE1, Q08548); Probable 1-acyl-sn-glycerol-3-phosphate acyltransferase (SLC1, P33333); Lipase 4 (TGL4, P36165); Lysophosphatidic acid:oleoyl-CoA acyltransferase 1 (LOA1, Q06508); Lipase 5 (TGL5, Q12043); CDP-diacylglycerol--glycerol-3-phosphate 3-phosphatidyltransferase (PGS1, P25578); Phosphatidate cytidylyltransferase, mitochondrial (TAM41, P53230); Phosphatidylglycerophosphatase GEP4, mitochondrial (GEP4, P38812); Protein UPS1, mitochondrial (UPS1, Q05776); Mitochondrial distribution and morphology protein 34 (MDM34, P53083); Phosphatidate cytidylyltransferase (CDS1, P38221); Mitochondrial distribution and morphology protein 35 (MDM35, O60200); Maintenance of mitochondrial morphology protein 1 (MMM1, P41800); Mitochondrial distribution and morphology protein 10 (MDM10, P18409); Mitochondrial distribution and morphology protein 12 (MDM12, Q92328); Cardiolipin synthase (CMP-forming) (CRD1, Q07560); lipase Cldp1 (CENPK1137D_3078, N1P9W4); transacylase Taz1p (CENPK1137D_1833, N1NWI7)

Metabolites
(2E)-Hexadecenoyl-CoA; 1-MLCL(0:0/16:0/16:0/16:0); 1-palmitoylglycerol 3-phosphate; 2-MLCL(16:0/16:0/16:0/0:0); CDP-DG(12:0/15:1(11Z)); CDP-DG(15:1(11Z)/24:0); CL(12:0/15:1(11Z)/15:1(11Z)/24:0); Coenzyme A; Cytidine monophosphate; Cytidine triphosphate; Glycerol 3-phosphate; Glycerone phosphate; Hydrogen Ion; NADP; NADPH; PA(12:0/15:1(11Z)); PG(16:0/16:0); PGP(16:0/16:0); Palmityl-CoA; Phosphate; Pyrophosphate; Water

References
PMID 8196651, PMID 7961476, PMID 15210723, PMID 7476212, PMID 8789261, PMID 9169874, PMID 11544256, PMID 8196765, PMID 24374639, PMID 7608137, PMID 1332308, PMID 8972579, PMID 8203164